One subsystem of bin5.mdl (vicru93/Community-scale-metabolic-modelling-in-AD), a genome-scale metabolic model of an organism or community that the file does not name: 8 reactions and 10 genes.
The model file names no subsystems; reactions are grouped by the subsystem or pathway that their identifiers have in BiGG, VMH, KEGG or MetaCyc, so a group may be only a fragment of its pathway.

1. 5,10-methylenetetrahydrofolate:NADP+ oxidoreductase, EC 1.5.1.5
   NADP + 5-10-Methylenetetrahydrofolate <-> NADPH + 5-10-Methenyltetrahydrofolate  (cytosol)
   Genes: bin5_SPAdes_re-assembly_contigs.fa_assembly.RAST.CDS.872

2. 5,10-Methenyltetrahydrofolate 5-hydrolase(decyclizing), EC 3.5.4.9
   H2O + 5-10-Methenyltetrahydrofolate <-> H+ + 10-Formyltetrahydrofolate  (cytosol)
   Genes: bin5_SPAdes_re-assembly_contigs.fa_assembly.RAST.CDS.872

3. 5-Formiminotetrahydrofolate ammonia-lyase (cyclizing), EC 4.3.1.4
   NH3 + 5-10-Methenyltetrahydrofolate -> 2 H+ + 5-Formiminotetrahydrofolate  (cytosol)
   Genes: bin5_SPAdes_re-assembly_contigs.fa_assembly.RAST.CDS.169

4. rxn03005, EC 2.1.2.2
   2 H+ + Tetrahydrofolate + N-Formyl-GAR <-> H2O + 5-10-Methenyltetrahydrofolate + GAR  (cytosol)
   Genes: bin5_SPAdes_re-assembly_contigs.fa_assembly.RAST.CDS.1783_mRNA and bin5_SPAdes_re-assembly_contigs.fa_assembly.RAST.CDS.1783

5. S-Aminomethyldihydrolipoylprotein:(6S)-tetrahydrofolate aminomethyltransferase (ammonia-forming), EC 2.1.2.10
   H2O + 5-10-Methenyltetrahydrofolate <-> H+ + 5-Formyltetrahydrofolate  (cytosol)
   Genes: bin5_SPAdes_re-assembly_contigs.fa_assembly.RAST.CDS.2623 and bin5_SPAdes_re-assembly_contigs.fa_assembly.RAST.CDS.2623_mRNA

6. 5,6,7,8-Tetrahydrofolate:NADP+ oxidoreductase, EC 1.5.1.3
   NADP + Tetrahydrofolate <-> NADPH + H+ + Dihydrofolate  (cytosol)
   Genes: bin5_SPAdes_re-assembly_contigs.fa_assembly.RAST.CDS.2303_mRNA and bin5_SPAdes_re-assembly_contigs.fa_assembly.RAST.CDS.2303 and bin5_SPAdes_re-assembly_contigs.fa_assembly.RAST.CDS.1089_mRNA and bin5_SPAdes_re-assembly_contigs.fa_assembly.RAST.CDS.1089

7. Dihydrofolate:NADP+ oxidoreductase, EC 1.5.1.3
   NADP + Dihydrofolate <-> NADPH + H+ + Folate  (cytosol)
   Genes: bin5_SPAdes_re-assembly_contigs.fa_assembly.RAST.CDS.2303_mRNA and bin5_SPAdes_re-assembly_contigs.fa_assembly.RAST.CDS.2303 and bin5_SPAdes_re-assembly_contigs.fa_assembly.RAST.CDS.1089_mRNA and bin5_SPAdes_re-assembly_contigs.fa_assembly.RAST.CDS.1089

8. 5-methyltetrahydrofolate:NAD+ oxidoreductase, EC 1.5.1.20
   NADH + H+ + 5-10-Methylenetetrahydrofolate -> NAD + 5-Methyltetrahydrofolate  (cytosol)

Genes: bin5_SPAdes_re-assembly_contigs.fa_assembly.RAST.CDS.872, bin5_SPAdes_re-assembly_contigs.fa_assembly.RAST.CDS.169, bin5_SPAdes_re-assembly_contigs.fa_assembly.RAST.CDS.1783_mRNA, bin5_SPAdes_re-assembly_contigs.fa_assembly.RAST.CDS.1783, bin5_SPAdes_re-assembly_contigs.fa_assembly.RAST.CDS.2623, bin5_SPAdes_re-assembly_contigs.fa_assembly.RAST.CDS.2623_mRNA, bin5_SPAdes_re-assembly_contigs.fa_assembly.RAST.CDS.2303_mRNA, bin5_SPAdes_re-assembly_contigs.fa_assembly.RAST.CDS.2303, bin5_SPAdes_re-assembly_contigs.fa_assembly.RAST.CDS.1089_mRNA, bin5_SPAdes_re-assembly_contigs.fa_assembly.RAST.CDS.1089

Subsystem: One carbon pool by folate